One subsystem of Path2Models BMID000000140427, a genome-scale metabolic model of Escherichia coli (strain K12 / W3110 / ATCC 27325 / DSM 5911): 19 reactions and 28 genes.
The model assigns no subsystems; reactions are grouped by the KEGG pathway of their KEGG reaction, so a group may be only a fragment of its pathway. Arrows are two-way because the pipeline did not curate directions.

- H(+) + L-glutamine zwitterion + ADP + phosphate ⇌ NH4(+) + ATP + L-glutamate in the intracellular. L-Glutamate:ammonia ligase (ADP-forming) (EC 6.3.1.2), encoded by Y75_p3316 or Y75_p0472 or Y75_p1499. KEGG R00253.
- H(+) + 2-oxoglutarate + L-glutamine zwitterion + NADPH ⇌ NADP(+) + 2 L-glutamate in the intracellular. L-Glutamate:NADP+ oxidoreductase (transaminating) (EC 1.4.1.13), encoded by Y75_p3132 or Y75_p3133 or Y75_p0900 or Y75_p1736 or Y75_p0653. KEGG R00114.
- H(+) + NADH(2-) + 2-oxoglutarate + L-glutamine zwitterion ⇌ NAD(+) + 2 L-glutamate in the intracellular. L-glutamate:NAD+ oxidoreductase (transaminating) (EC 1.4.1.14), encoded by Y75_p3132 or Y75_p3133 or Y75_p0900 or Y75_p1736 or Y75_p0653. KEGG R00093.
- H2O + NADP(+) + L-glutamate ⇌ H(+) + NH4(+) + 2-oxoglutarate + NADPH in the intracellular. L-Glutamate:NADP+ oxidoreductase (deaminating) (EC 1.4.1.13, 1.4.1.2, 1.4.1.3, 1.4.1.4), encoded by Y75_p1736 or Y75_p0900 or Y75_p3132 or Y75_p3133. KEGG R00248.
- H2O + NAD(+) + L-glutamate ⇌ H(+) + NADH(2-) + NH4(+) + 2-oxoglutarate in the intracellular. L-glutamate:NAD+ oxidoreductase (deaminating) (EC 1.4.1.2, 1.4.1.3, 1.4.1.4), encoded by Y75_p1736 or Y75_p0900 or Y75_p3132 or Y75_p3133. KEGG R00243.
- 5 H(+) + 3 NADH(2-) + nitrite ⇌ NH4(+) + 2 H2O + 3 NAD(+) in the intracellular. NIRBD-RXN.c (EC 1.6.6.-, 1.7.1.4), encoded by Y75_p3809 or Y75_p3810 or Y75_p3957. KEGG R00787.
- H(+) + NADH(2-) + nitrate ⇌ nitrite + H2O + NAD(+) in the intracellular. nitrite:NAD+ oxidoreductase (EC 1.17.3.2, 1.7.1.1, 1.7.1.2), encoded by Y75_p1199 or Y75_p1200 or Y75_p1201 or Y75_p1202 or Y75_p1441 or Y75_p1442 or Y75_p1443 or Y75_p1444 or Y75_p2164 or Y75_p2167. KEGG R00794.
- nitrite + H2O + an oxidized electron acceptor ⇌ nitrate + AH2 in the intracellular. nitrite:acceptor oxidoreductase (EC 1.7.99.4), encoded by Y75_p1199 or Y75_p1200 or Y75_p1201 or Y75_p1202 or Y75_p1441 or Y75_p1442 or Y75_p1443 or Y75_p1444 or Y75_p2164 or Y75_p2167. KEGG R00798.
- nitrite + 2 oxidized ferredoxin + H2O ⇌ 2 reduced ferredoxin + nitrate in the intracellular. nitrite:ferredoxin oxidoreductase (EC 1.7.7.2), encoded by Y75_p1199 or Y75_p1200 or Y75_p1201 or Y75_p1202 or Y75_p1441 or Y75_p1442 or Y75_p1443 or Y75_p1444 or Y75_p2164 or Y75_p2167. KEGG R00791.
- 8 H(+) + 8 reduced ferredoxin + 16 H2O + 16 ATP + dinitrogen ⇌ 2 NH4(+) + 8 oxidized ferredoxin + 16 ADP + 16 phosphate + H2 in the intracellular. reduced ferredoxin:dinitrogen oxidoreductase (ATP-hydrolysing) (EC 1.18.6.1), encoded by Y75_p0663. KEGG R05185.
- 7 H(+) + nitrite + 6 reduced ferredoxin ⇌ NH4(+) + 6 oxidized ferredoxin + 2 H2O in the intracellular. Ammonia:ferredoxin oxidoreductase (EC 1.7.7.1), encoded by Y75_p3809 or Y75_p3810 or Y75_p3957. KEGG R00790.
- 6 H(+) + nitrite + 6 ferrocytochrome c ⇌ NH4(+) + 2 H2O + 6 ferricytochrome c in the intracellular. ammonia:ferricytochrome-c oxidoreductase (EC 1.7.2.2), encoded by Y75_p3957 or Y75_p3809 or Y75_p3810. KEGG R05712.
- 5 H(+) + nitrite + 3 NADPH ⇌ NH4(+) + 2 H2O + 3 NADP(+) in the intracellular. Nitrite reductase (NAD(P)H) (EC 1.7.1.4), encoded by Y75_p3809 or Y75_p3810 or Y75_p3957. KEGG R00789.
- H(+) + nitrate + NADPH ⇌ nitrite + H2O + NADP(+) in the intracellular. nitrite:NADP+ oxidoreductase (EC 1.7.1.1, 1.7.1.2, 1.7.1.3), encoded by Y75_p1199 or Y75_p1200 or Y75_p1201 or Y75_p1202 or Y75_p1441 or Y75_p1442 or Y75_p1443 or Y75_p1444 or Y75_p2164 or Y75_p2167. KEGG R00796.
- H2O + ATP + 6 a reduced flavodoxin + dinitrogen ⇌ 2 NH4(+) + 6 an oxidized flavodoxin + ADP + phosphate in the intracellular. Reduced flavodoxin:dinitrogen oxidoreductase (ATP-hydrolysing) (EC 1.19.6.1), encoded by Y75_p0663. KEGG R05186.
- 3 H(+) + carbamoyl phosphate(2-) + 2 ADP + phosphate ⇌ CO(2) + NH4(+) + H2O + 2 ATP in the intracellular. Carbon-dioxide:ammonia ligase (ADP-forming,carbamate-phosphorylating) (EC 6.3.4.16), encoded by Y75_p0313 or Y75_p0507 or Y75_p2807. KEGG R00149.
- H(+) + bicarbonate ⇌ CO(2) + H2O in the intracellular. carbonate hydro-lyase (carbon-dioxide-forming) (EC 1.6.5.4, 4.2.1.1), encoded by Y75_p0123 or Y75_p0328. KEGG R00132, R10092.
- H(+) + CO(2) + carbamate ⇌ H(+) + isocyanic acid + bicarbonate in the intracellular. Cyanate C-N-lyase (EC 4.2.1.104), encoded by Y75_p0329. KEGG R03546.
- ATP + carbamate ⇌ carbamoyl phosphate(2-) + ADP in the intracellular. ATP:carbamate phosphotransferase (EC 2.7.2.2, 6.3.4.16), encoded by Y75_p0313 or Y75_p0507 or Y75_p2807. KEGG R01395.

Subsystem: Nitrogen metabolism